One subsystem of AGORA2 Moraxella catarrhalis 25240, a genome-scale metabolic model of Moraxella catarrhalis 25240, version 2.01: 27 reactions and 20 genes.
Reactions are grouped by the subsystem they have in other AGORA2 strains.

reaction | equation | compartment | EC | gene rule | PMID
(R)-2,3-Dihydroxy-3-methylpentanoate:NADP+ oxidoreductase | (R)-2,3-Dihydroxy-3-methylpentanoate + NADP+ ⇌ (R)-3-Hydroxy-3-methyl-2-oxopentanoate + H+ + NADPH | cytoplasm | 1.1.1.86 | Moraxella_catarrhalis_25240__.RAST.CDS.447 | -
(S)-2-Aceto-2-hydroxybutanoate isomerase | (S)-2-Aceto-2-hydroxybutanoate ⇌ (R)-3-Hydroxy-3-methyl-2-oxopentanoate | cytoplasm | 1.1.1.86, 5.4.99.3 | Moraxella_catarrhalis_25240__.RAST.CDS.447 | -
3-hydroxyisobutyryl-CoA hydrolase | (S)-3-Hydroxyisobutyryl-CoA + H2O → 3-hydroxy-2-methylpropanoate + CoA + H+ | cytoplasm | 3.1.2.4 | Moraxella_catarrhalis_25240__.RAST.CDS.510 | -
3 hydroxyisobutyrate dehydrogenase | 3-hydroxy-2-methylpropanoate + NAD+ → 2-methyl-3-oxopropanoate + H+ + NADH | cytoplasm | 1.1.1.31 | Moraxella_catarrhalis_25240__.RAST.CDS.1994 | -
acyl-CoA dehydrogenase (Isobutiryl-CoA) | 2 isobutyryl-CoA(4-) + O2 → 2 2-Methylprop-2-enoyl-CoA + 2 H2O | cytoplasm | 1.3.8.1 | Moraxella_catarrhalis_25240__.RAST.CDS.46 | -
dihydroxy-acid dehydratase (2,3-dihydroxy-3-methylbutanoate) | (R)-2,3-Dihydroxy-3-methylbutanoate → 3-methyl-2-oxobutanoate + H2O | cytoplasm | 4.2.1.9 | Moraxella_catarrhalis_25240__.RAST.CDS.1610 | -
3-methyl-2-oxobutanoate synthase | 3-Carboxy-3-hydroxy-4-methylpentanoate + CoA + H+ ⇌ 3-methyl-2-oxobutanoate + Acetyl-CoA + H2O | cytoplasm | 2.3.3.13, 4.1.3.12 | Moraxella_catarrhalis_25240__.RAST.CDS.786 | -
Valine Transaminase | 2-Oxoglutarate + L-valine ⇌ 3-methyl-2-oxobutanoate + L-glutamate | cytoplasm | 2.6.1.42, 2.6.1.6 | Moraxella_catarrhalis_25240__.RAST.CDS.850 | -
Valine-pyruvate aminotransferase, reversible | Pyruvate + L-valine ⇌ 3-methyl-2-oxobutanoate + L-alanine | cytoplasm | 2.6.1.66 | Moraxella_catarrhalis_25240__.RAST.CDS.78 | -
Isoleucine Transaminase | 2-Oxoglutarate + L-isoleucine ⇌ 3-methyl-2-oxopentanoate + L-glutamate | cytoplasm | 2.6.1.42 | Moraxella_catarrhalis_25240__.RAST.CDS.850 | -
2-oxoisovalerate dehydrogenase (acylating; 3-methyl-2-oxopentanoate) | 3-methyl-2-oxopentanoate + CoA + NAD+ → 2-methylbutanoyl-CoA(4-) + CO2 + NADH | cytoplasm | 1.2.1.25 | - | -
(S)-2-methylbutanoyl-CoA:oxygen 2,3-oxidoreductase | 2 2-methylbutanoyl-CoA(4-) + O2 → 2 2-methylcrotonoyl-CoA(4-) + 2 H2O | cytoplasm | 1.3.8.1 | Moraxella_catarrhalis_25240__.RAST.CDS.46 | -
Leucine Transaminase | 2-Oxoglutarate + L-leucine ⇌ 4-methyl-2-oxopentanoate + L-glutamate | cytoplasm | 2.6.1.42, 2.6.1.6, 2.6.1.67 | Moraxella_catarrhalis_25240__.RAST.CDS.850 | -
2-oxoisovalerate dehydrogenase (acylating; 4-methyl-2-oxopentaoate) | 4-methyl-2-oxopentanoate + CoA + NAD+ ⇌ CO2 + Isovaleryl-CoA + NADH | cytoplasm | 1.2.1.25 | - | -
Dihydroxy-acid dehydratase (2,3-dihydroxy-3-methylpentanoate) | (R)-2,3-Dihydroxy-3-methylpentanoate → 3-methyl-2-oxopentanoate + H2O | cytoplasm | 4.2.1.9 | Moraxella_catarrhalis_25240__.RAST.CDS.1610 | -
3-isopropylmalate dehydrogenase (EC 1.1.1.85) | 3-Carboxy-2-hydroxy-4-methylpentanoate + NAD+ ⇌ 3-Carboxy-4-methyl-2-oxopentanoate + H+ + NADH | cytoplasm | 1.1.1.85 | Moraxella_catarrhalis_25240__.RAST.CDS.967 | -
3-isopropylmalate dehydratase | 3-Carboxy-2-hydroxy-4-methylpentanoate ⇌ 2-Isopropylmaleate + H2O | cytoplasm | 4.2.1.33 | Moraxella_catarrhalis_25240__.RAST.CDS.965 or Moraxella_catarrhalis_25240__.RAST.CDS.964 or (Moraxella_catarrhalis_25240__.RAST.CDS.965 and Moraxella_catarrhalis_25240__.RAST.CDS.964) | -
2-isopropylmalate hydratase | 2-Isopropylmaleate + H2O ⇌ 3-Carboxy-3-hydroxy-4-methylpentanoate | cytoplasm | 4.2.1.33 | Moraxella_catarrhalis_25240__.RAST.CDS.965 or Moraxella_catarrhalis_25240__.RAST.CDS.964 or (Moraxella_catarrhalis_25240__.RAST.CDS.964 and Moraxella_catarrhalis_25240__.RAST.CDS.965) | -
ketol-acid reductoisomerase (2,3-dihydroxy-3-methylbutanoate) | (R)-2,3-Dihydroxy-3-methylbutanoate + NADP+ ⇌ (S)-2-Acetolactate + H+ + NADPH | cytoplasm | 1.1.1.86 | Moraxella_catarrhalis_25240__.RAST.CDS.447 | -
2-Acetolactate pyruvate-lyase (carboxylating) | (S)-2-Acetolactate + Thiamine diphosphate ⇌ Hydroxy ethyl Thiamin diphosphate + Pyruvate | cytoplasm | 2.2.1.6 | Moraxella_catarrhalis_25240__.RAST.CDS.446 and Moraxella_catarrhalis_25240__.RAST.CDS.445 | -
(S)-2-Aceto-2-hydroxybutanoate pyruvate-lyase (carboxylating) | 2-Oxobutanoate + Hydroxy ethyl Thiamin diphosphate ⇌ (S)-2-Aceto-2-hydroxybutanoate + Thiamine diphosphate | cytoplasm | 2.2.1.6 | Moraxella_catarrhalis_25240__.RAST.CDS.445 and Moraxella_catarrhalis_25240__.RAST.CDS.446 | -
pyruvatethiamin diphosphate acetaldehydetransferase | H+ + Pyruvate + Thiamine diphosphate → CO2 + Hydroxy ethyl Thiamin diphosphate | cytoplasm | 2.2.1.6 | (Moraxella_catarrhalis_25240__.RAST.CDS.445 and Moraxella_catarrhalis_25240__.RAST.CDS.446) or Moraxella_catarrhalis_25240__.RAST.CDS.1096 | -
Lipoamide synthase | S-Acetyldihydrolipoamide + Thiamine diphosphate → Hydroxy ethyl Thiamin diphosphate + lipoamide | cytoplasm | 1.2.4.1 | Moraxella_catarrhalis_25240__.RAST.CDS.1096 | -
(S)-2-Acetolactate isomerase | (S)-2-Acetolactate ⇌ 2-Oxo-3-hydroxyisovalerate | cytoplasm | 5.4.99.3, 1.1.1.86 | Moraxella_catarrhalis_25240__.RAST.CDS.447 | -
ketol-acid reductoisomerase (2,3-dihydroxy-3-methylbutanoate) | (R)-2,3-Dihydroxy-3-methylbutanoate + NADP+ ⇌ 2-Oxo-3-hydroxyisovalerate + H+ + NADPH | cytoplasm | 1.1.1.86 | Moraxella_catarrhalis_25240__.RAST.CDS.447 | -
2-Methylacetyl-CoA thiolase | 2-methylacetoacetyl-CoA(4-) + CoA → Acetyl-CoA + Propanoyl-CoA | cytoplasm | 2.3.1.16 | Moraxella_catarrhalis_25240__.RAST.CDS.1616 or Moraxella_catarrhalis_25240__.RAST.CDS.1993 | -
3-oxoacid CoA-transferase (Succinyl-CoA: acetoacetate) | Acetoacetate + Succinyl-CoA ⇌ Acetoacetyl-CoA + Succinate | cytoplasm | 2.8.3.5 | Moraxella_catarrhalis_25240__.RAST.CDS.1321 or Moraxella_catarrhalis_25240__.RAST.CDS.1320 or Moraxella_catarrhalis_25240__.RAST.CDS.1322 or Moraxella_catarrhalis_25240__.RAST.CDS.1323 | -

Genes: Moraxella_catarrhalis_25240__.RAST.CDS.447, Moraxella_catarrhalis_25240__.RAST.CDS.510, Moraxella_catarrhalis_25240__.RAST.CDS.786, Moraxella_catarrhalis_25240__.RAST.CDS.445, Moraxella_catarrhalis_25240__.RAST.CDS.446, Moraxella_catarrhalis_25240__.RAST.CDS.1096, Moraxella_catarrhalis_25240__.RAST.CDS.46, Moraxella_catarrhalis_25240__.RAST.CDS.1610, Moraxella_catarrhalis_25240__.RAST.CDS.1994, Moraxella_catarrhalis_25240__.RAST.CDS.850, Moraxella_catarrhalis_25240__.RAST.CDS.967, Moraxella_catarrhalis_25240__.RAST.CDS.965, Moraxella_catarrhalis_25240__.RAST.CDS.964, Moraxella_catarrhalis_25240__.RAST.CDS.1616, Moraxella_catarrhalis_25240__.RAST.CDS.1993, Moraxella_catarrhalis_25240__.RAST.CDS.1321, Moraxella_catarrhalis_25240__.RAST.CDS.1320, Moraxella_catarrhalis_25240__.RAST.CDS.1322, Moraxella_catarrhalis_25240__.RAST.CDS.1323, Moraxella_catarrhalis_25240__.RAST.CDS.78

Subsystem: Valine, leucine, and isoleucine metabolism